PRPP Biosynthesis (SMP0426320)

Organism: Dysgonomonas gadei ATCC BAA-286
Category: Metabolite Pathway / Metabolic
Propagated by homology from SMP0000926

Summary
The biosynthesis of phosphoribosyl pyrophosphate begins as a product of the pentose phosphate and D-ribose 5-phosphate interaction. When catalyzed with a phosphopentomutase, the product is a ribose 1-phosphate. Ribose 1-phosphate can interact spontaneously with ATP resulting in a release of hydrogen ion, ADP and a ribose 1,5-biphosphate. Ribose 1,5-biphosphate is then phosphorylated through a ribose 1,5-bisphosphokinase resulting in the release of ADP and phosphoribosyl pyrophosphate. Phosphoribosyl pyrophosphate will then participate in the purine nucleotides de novo biosynthesis pathway. Alternatively pentose phosphate and D-ribose 5-phosphate's interaction can be phosphorylated through an ATP driven ribose-phosphate diphosphokinase resulting in a release of a hydrogen ion, an AMP and a phosphoribosyl pyrophosphate which will again participate in the purine nucleotides de novo biosynthesis pathway.